SRR9219986.asm1 (Gibbons-Lab/2021_microbiome_course_data): Glycine, serine and threonine metabolism
Organism: an organism or community that the file does not name
8 reactions and 14 genes.
The model file names no subsystems; reactions are grouped by the subsystem or pathway that their identifiers have in BiGG, VMH, KEGG or MetaCyc, so a group may be only a fragment of its pathway.

1. CHOLD3
   Choline + Nicotinamide adenine dinucleotide phosphate → Betaine aldehyde + H+ + Nicotinamide adenine dinucleotide phosphate - reduced  (cytosol)
   Genes: k141_143_58 or k141_154_1

2. BEF
   Betaine aldehyde + Flavin adenine dinucleotide oxidized + H2O → Flavin adenine dinucleotide reduced + Glycine betaine + H+  (cytosol)
   Genes: k141_68_6

3. Betaine-aldehyde dehydrogenase (BETALDHx), EC 1.2.1.8
   Betaine aldehyde + H2O + Nicotinamide adenine dinucleotide → Glycine betaine + 2 H+ + Nicotinamide adenine dinucleotide - reduced  (cytosol)
   Genes: k141_172_132 or k141_247_31 or k141_68_7

4. DABAAT, EC 2.6.1.76
   L-2,4-Diaminobutanoate + 2-Oxoglutarate + H+ → L-Aspartate 4-semialdehyde + L-Glutamate  (cytosol)
   Genes: k141_165_5

5. Glycine-cleavage complex (GCCa), EC 1.4.4.2
   Glycine + H+ + Lipoylprotein S2X → S Aminomethyldihydrolipoylprotein CH6NS2X + CO2  (cytosol)
   Genes: k141_57_59 or (k141_57_57 and k141_57_59) or (k141_57_58 and k141_57_59) or (k141_119_231 and k141_57_58 and k141_57_59)

6. 2-Oxobutanoate dehydrogenase, cytosolic (OBDHc)
   2-Oxobutanoate + Coenzyme A + Nicotinamide adenine dinucleotide → CO2 + Nicotinamide adenine dinucleotide - reduced + Propanoyl-CoA  (cytosol)
   Genes: k141_119_230 or (k141_119_230 and k141_119_231)

7. Serine racemase (SERR), EC 5.1.1.10, 5.1.1.18
   L-Serine ⇌ D-Serine  (cytosol)
   Genes: k141_99_29

8. L-serine ammonia-lyase (SER_AL), EC 4.3.1.15, 4.3.1.17, 4.3.1.19
   L-Serine → H+ + Ammonia + Pyruvate  (cytosol)
   Genes: k141_218_9

Genes: k141_68_6, k141_172_132, k141_247_31, k141_68_7, k141_143_58, k141_154_1, k141_165_5, k141_57_59, k141_57_57, k141_57_58, k141_119_231, k141_119_230, k141_99_29, k141_218_9